BIGb0393 (Mvgnu/glyclact): Cell Envelope Biosynthesis
Organism: an organism or community that the file does not name
51 reactions and 37 genes.
The model file names no subsystems; reactions are grouped by the subsystem or pathway that their identifiers have in BiGG, VMH, KEGG or MetaCyc, so a group may be only a fragment of its pathway.

- (R)-3-Hydroxyoctanoyl-[acyl-carrier protein] → H2O + Trans-Oct-2-enoyl-[acyl-carrier protein] in the cytosol. 3-hydroxyacyl-[acyl-carrier-protein] dehydratase (n-C8:0) (EC 2.3.1.-, 2.3.1.85, 2.3.1.86, 4.2.1.58, 4.2.1.59, 4.2.1.61), encoded by MLEJPJDI_02803 or MLEJPJDI_03445 or MLEJPJDI_03505.
- H+ + NADH + Trans-Oct-2-enoyl-[acyl-carrier protein] → NAD+ + Octanoyl-ACP (n-C8:0ACP) in the cytosol. Enoyl-[acyl-carrier-protein] reductase (NADH) (n-C8:0) (EC 2.3.1.-), encoded by MLEJPJDI_00011.
- H2O + Octanoyl-ACP (n-C8:0ACP) → Acyl carrier protein + H+ + Octanoate (n-C8:0) in the cytosol. Fatty-acyl-ACP hydrolase (EC 3.1.2.21), encoded by MLEJPJDI_02959.
- Acyl carrier protein + ATP + Tetradecenoate (n-C14:1) → AMP + Diphosphate + Cis-tetradec-7-enoyl-[acyl-carrier protein] (n-C14:1) in the cytosol. Acyl-[acyl-carrier-protein] synthetase  (n-C14:1) (EC 6.2.1.20), encoded by MLEJPJDI_01107 and MLEJPJDI_03568.
- H2O + Cis-tetradec-7-enoyl-[acyl-carrier protein] (n-C14:1) → Acyl carrier protein + H+ + Tetradecenoate (n-C14:1) in the cytosol. Fatty-acyl-ACP hydrolase (EC 3.1.2.14), encoded by MLEJPJDI_02959.
- Acyl carrier protein + ATP + Hexadecenoate (n-C16:1) → AMP + Cis-hexadec-9-enoyl-[acyl-carrier protein] (n-C16:1) + Diphosphate in the cytosol. Acyl-[acyl-carrier-protein] synthetase  (n-C16:1), encoded by MLEJPJDI_01107 and MLEJPJDI_03568.
- H2O + Cis-hexadec-9-enoyl-[acyl-carrier protein] (n-C16:1) → Acyl carrier protein + H+ + Hexadecenoate (n-C16:1) in the cytosol. Fatty-acyl-ACP hydrolase (EC 3.1.2.14), encoded by MLEJPJDI_02959.
- Acyl carrier protein + ATP + Dodecanoate (n-C12:0) → AMP + Dodecanoyl-ACP (n-C12:0ACP) + Diphosphate in the cytosol. Acyl-[acyl-carrier-protein] synthetase  (n-C12:0) (EC 6.2.1.), encoded by MLEJPJDI_01107 and MLEJPJDI_03568.
- Dodecanoyl-ACP (n-C12:0ACP) + H2O → Acyl carrier protein + Dodecanoate (n-C12:0) + H+ in the cytosol. Fatty-acyl-ACP hydrolase (EC 3.1.2.21), encoded by MLEJPJDI_02959.
- Acyl carrier protein + ATP + Octanoate (n-C8:0) → AMP + Octanoyl-ACP (n-C8:0ACP) + Diphosphate in the cytosol. Acyl-[acyl-carrier-protein] synthetase  (n-C8:0) (EC 6.2.1.), encoded by MLEJPJDI_01107 and MLEJPJDI_03568.
- H+ + NADPH + Trans-Oct-2-enoyl-[acyl-carrier protein] → NADP+ + Octanoyl-ACP (n-C8:0ACP) in the cytosol. Enoyl-[acyl-carrier-protein] reductase (NADPH) (n-C8:0) (EC 2.3.1.86), encoded by MLEJPJDI_00011.
- 2 D-Alanine + ATP ⇌ ADP + D-Alanyl-D-alanine + H+ + Phosphate in the cytosol. D-alanine-D-alanine ligase (reversible) (EC 6.3.2.4), encoded by MLEJPJDI_01419 or MLEJPJDI_02714 or MLEJPJDI_02715.
- D-Alanyl-D-alanine + ATP + UDP-N-acetylmuramoyl-L-alanyl-D-gamma-glutamyl-meso-2,6-diaminopimelate → ADP + H+ + Phosphate + UDP-N-acetylmuramoyl-L-alanyl-D-glutamyl-meso-2,6-diaminopimeloyl-D-alanyl-D-alanine in the cytosol. UDP-N-acetylmuramoyl-L-alanyl-D-glutamyl-meso-2,6-diaminopimeloyl-D-alanyl-D-alanine synthetase (EC 6.3.2.10), encoded by MLEJPJDI_02708.
- Undecaprenyl phosphate + UDP-N-acetylmuramoyl-L-alanyl-D-glutamyl-meso-2,6-diaminopimeloyl-D-alanyl-D-alanine → Undecaprenyl-diphospho-N-acetylmuramoyl-L-alanyl-D-glutamyl-meso-2,6-diaminopimeloyl-D-alanyl-D-alanine + UMP in the cytosol. Phospho-N-acetylmuramoyl-pentapeptide-transferase (meso-2,6-diaminopimelate) (EC 2.7.8.13), encoded by MLEJPJDI_02709.
- UDP-N-acetyl-D-glucosamine + Undecaprenyl-diphospho-N-acetylmuramoyl-L-alanyl-D-glutamyl-meso-2,6-diaminopimeloyl-D-alanyl-D-alanine → H+ + Undecaprenyl-diphospho-N-acetylmuramoyl-(N-acetylglucosamine)-L-ala-D-glu-meso-2,6-diaminopimeloyl-D-ala-D-ala + UDP in the cytosol. UDP-N-acetylglucosamine-N-acetylmuramyl-(pentapeptide)pyrophosphoryl-undecaprenol N-acetylglucosamine transferase (EC 2.4.1.227), encoded by MLEJPJDI_02712.
- Ethanolamine → Acetaldehyde + Ammonium in the cytosol. Ethanolamine ammonia-lyase (EC 4.3.1.7), no gene assigned.
- ATP [cytosol] + CoA [cytosol] + Decanoate (n-C10:0) [periplasm] + H+ [periplasm] → AMP [cytosol] + Decanoyl-CoA (n-C10:0CoA) [cytosol] + H+ [cytosol] + Diphosphate [cytosol]. Fatty-acid-CoA ligase (decanoate transport via vectoral Co-A coupling), encoded by MLEJPJDI_00110 or MLEJPJDI_03504.
- Decanoyl-CoA (n-C10:0CoA) + H2O → CoA + Decanoate (n-C10:0) + H+ in the cytosol. Fatty-acid-CoA thioesterase (decanoate) (EC 3.1.2.2), encoded by MLEJPJDI_03010.
- ATP [cytosol] + CoA [cytosol] + Dodecanoate (n-C12:0) [periplasm] + H+ [periplasm] → AMP [cytosol] + Dodecanoyl-CoA (n-C12:0CoA) [cytosol] + H+ [cytosol] + Diphosphate [cytosol]. Fatty-acid-CoA ligase (dodecanoate transport via vectoral Co-A coupling), encoded by MLEJPJDI_00110 or MLEJPJDI_03504.
- Dodecanoyl-CoA (n-C12:0CoA) + H2O → CoA + Dodecanoate (n-C12:0) + H+ in the cytosol. Fatty-acid-CoA thioesterase (dodecanoate) (EC 3.1.2.2), encoded by MLEJPJDI_03010.
- ATP [cytosol] + CoA [cytosol] + H+ [periplasm] + Tetradecanoate (n-C14:0) [periplasm] → AMP [cytosol] + H+ [cytosol] + Diphosphate [cytosol] + Tetradecanoyl-CoA (n-C14:0CoA) [cytosol]. Fatty-acid-CoA ligase (tetradecanoate transport via vectoral Co-A coupling), encoded by MLEJPJDI_00110 or MLEJPJDI_03504.
- H2O + Tetradecanoyl-CoA (n-C14:0CoA) → CoA + H+ + Tetradecanoate (n-C14:0) in the cytosol. Fatty-acid-CoA thioesterase (tetradecanoate) (EC 3.1.2.2), encoded by MLEJPJDI_00052 or MLEJPJDI_03010.
- ATP [cytosol] + CoA [cytosol] + H+ [periplasm] + Tetradecenoate (n-C14:1) [periplasm] → AMP [cytosol] + H+ [cytosol] + Diphosphate [cytosol] + Tetradecenoyl-CoA (n-C14:1CoA) [cytosol]. Fatty-acid-CoA ligase (tetradecenoate transport via vectoral Co-A coupling), encoded by MLEJPJDI_00110 or MLEJPJDI_03504.
- H2O + Tetradecenoyl-CoA (n-C14:1CoA) → CoA + H+ + Tetradecenoate (n-C14:1) in the cytosol. Fatty-acid-CoA thioesterase (tetradecenoate), encoded by MLEJPJDI_03010.
- ATP [cytosol] + CoA [cytosol] + H+ [periplasm] + Hexadecanoate (n-C16:0) [periplasm] → AMP [cytosol] + H+ [cytosol] + Palmitoyl-CoA (n-C16:0CoA) [cytosol] + Diphosphate [cytosol]. Fatty-acid-CoA ligase (hexadecanoate transport via vectoral Co-A coupling), encoded by MLEJPJDI_00110 or MLEJPJDI_03504.
- H2O + Palmitoyl-CoA (n-C16:0CoA) → CoA + H+ + Hexadecanoate (n-C16:0) in the cytosol. Fatty-acid-CoA thioesterase (hexadecanoate) (EC 3.1.2.2, 3.1.2.22), encoded by MLEJPJDI_00052 or MLEJPJDI_03010 or MLEJPJDI_04262.
- ATP [cytosol] + CoA [cytosol] + H+ [periplasm] + Hexadecenoate (n-C16:1) [periplasm] → AMP [cytosol] + H+ [cytosol] + Hexadecenoyl-CoA (n-C16:1CoA) [cytosol] + Diphosphate [cytosol]. Fatty-acid-CoA ligase (hexadecenoate transport via vectoral Co-A coupling), encoded by MLEJPJDI_00110 or MLEJPJDI_03504.
- H2O + Hexadecenoyl-CoA (n-C16:1CoA) → CoA + H+ + Hexadecenoate (n-C16:1) in the cytosol. Fatty-acid-CoA thioesterase (hexadecenoate), encoded by MLEJPJDI_00052 or MLEJPJDI_03010.
- ATP [cytosol] + CoA [cytosol] + H+ [periplasm] + Octadecanoate (n-C18:0) [periplasm] → AMP [cytosol] + H+ [cytosol] + Diphosphate [cytosol] + Stearoyl-CoA (n-C18:0CoA) [cytosol]. Fatty-acid-CoA ligase (octadecanoate transport via vectoral Co-A coupling), encoded by MLEJPJDI_00110 or MLEJPJDI_03504.
- H2O + Stearoyl-CoA (n-C18:0CoA) → CoA + H+ + Octadecanoate (n-C18:0) in the cytosol. Fatty-acid-CoA thioesterase (octadecanoate) (EC 3.1.2.2), encoded by MLEJPJDI_03010.
- ATP [cytosol] + CoA [cytosol] + H+ [periplasm] + Octadecenoate (n-C18:1) [periplasm] → AMP [cytosol] + H+ [cytosol] + Octadecenoyl-CoA (n-C18:1CoA) [cytosol] + Diphosphate [cytosol]. Fatty-acid-CoA ligase (octadecenoate transport via vectoral Co-A coupling), encoded by MLEJPJDI_00110 or MLEJPJDI_03504.
- H2O + Octadecenoyl-CoA (n-C18:1CoA) → CoA + H+ + Octadecenoate (n-C18:1) in the cytosol. Fatty-acid-CoA thioesterase (octadecenoate), encoded by MLEJPJDI_03010.
- ATP [cytosol] + CoA [cytosol] + H+ [periplasm] + Hexanoate (n-C6:0) [periplasm] → AMP [cytosol] + H+ [cytosol] + Hexanoyl-CoA (n-C6:0CoA) [cytosol] + Diphosphate [cytosol]. Fatty-acid-CoA ligase (hexanoate transport via vectoral Co-A coupling), encoded by MLEJPJDI_00110 or MLEJPJDI_03504.
- H2O + Hexanoyl-CoA (n-C6:0CoA) → CoA + H+ + Hexanoate (n-C6:0) in the cytosol. Fatty-acid-CoA thioesterase (hexanoate), encoded by MLEJPJDI_03010.
- ATP [cytosol] + CoA [cytosol] + H+ [periplasm] + Octanoate (n-C8:0) [periplasm] → AMP [cytosol] + H+ [cytosol] + Octanoyl-CoA (n-C8:0CoA) [cytosol] + Diphosphate [cytosol]. Fatty-acid-CoA ligase (octanoate transport via vectoral Co-A coupling), encoded by MLEJPJDI_00110 or MLEJPJDI_03504.
- H2O + Octanoyl-CoA (n-C8:0CoA) → CoA + H+ + Octanoate (n-C8:0) in the cytosol. Fatty-acid-CoA thioesterase (octanoate), encoded by MLEJPJDI_03010.
- Acetyl-CoA + D-Glucosamine 1-phosphate → N-Acetyl-D-glucosamine 1-phosphate + CoA + H+ in the cytosol. Glucosamine-1-phosphate N-acetyltransferase (EC 2.3.1.157, 2.3.1.4), encoded by MLEJPJDI_01978.
- N-Acetyl-D-glucosamine 1-phosphate + H+ + UTP → Diphosphate + UDP-N-acetyl-D-glucosamine in the cytosol. UDP-N-acetylglucosamine diphosphorylase (EC 2.7.7.23), encoded by MLEJPJDI_01978.
- Phosphoenolpyruvate + UDP-N-acetyl-D-glucosamine → Phosphate + UDP-N-acetyl-3-O-(1-carboxyvinyl)-D-glucosamine in the cytosol. UDP-N-acetylglucosamine 1-carboxyvinyltransferase (EC 2.5.1.7), encoded by MLEJPJDI_02506.
- H+ + NADPH + UDP-N-acetyl-3-O-(1-carboxyvinyl)-D-glucosamine → NADP+ + UDP-N-acetylmuramate in the cytosol. UDP-N-acetylenolpyruvoylglucosamine reductase (EC 1.3.1.98), encoded by MLEJPJDI_02201.
- L-Alanine + ATP + UDP-N-acetylmuramate → ADP + H+ + Phosphate + UDP-N-acetylmuramoyl-L-alanine in the cytosol. UDP-N-acetylmuramoyl-L-alanine synthetase (EC 6.3.2.8), encoded by MLEJPJDI_02713.
- ATP + D-Glutamate + UDP-N-acetylmuramoyl-L-alanine → ADP + H+ + Phosphate + UDP-N-acetylmuramoyl-L-alanyl-D-glutamate in the cytosol. UDP-N-acetylmuramoyl-L-alanyl-D-glutamate synthetase (EC 6.3.2.9), encoded by MLEJPJDI_02710.
- Meso-2,6-Diaminoheptanedioate + ATP + UDP-N-acetylmuramoyl-L-alanyl-D-glutamate → ADP + H+ + Phosphate + UDP-N-acetylmuramoyl-L-alanyl-D-gamma-glutamyl-meso-2,6-diaminopimelate in the cytosol. UDP-N-acetylmuramoyl-L-alanyl-D-glutamyl-meso-2,6-diaminopimelate synthetase (EC 6.3.2.13), encoded by MLEJPJDI_02707.
- D-Glucose 1-phosphate + H+ + UTP → Diphosphate + UDPglucose in the cytosol. UTP-glucose-1-phosphate uridylyltransferase (irreversible) (EC 2.7.7.64, 2.7.7.9), encoded by MLEJPJDI_00070 or (MLEJPJDI_00070 and MLEJPJDI_00513).
- GDP-D-mannose + H2O → GMP + 2 H+ + D-Mannose 1-phosphate in the cytosol. GDP-mannose phyrophosphatase (EC 3.6.1.-, 3.6.1.21), encoded by MLEJPJDI_00796.
- D-Fructose 6-phosphate + L-Glutamine → D-Glucosamine 6-phosphate + L-Glutamate in the cytosol. Glutamine-fructose-6-phosphate transaminase (EC 2.6.1.16), encoded by MLEJPJDI_01037 or MLEJPJDI_01979.
- D-Glucosamine 1-phosphate ⇌ D-Glucosamine 6-phosphate in the cytosol. Phosphoglucosamine mutase (EC 5.4.2.10), encoded by MLEJPJDI_02534.
- D-Glutamate ⇌ L-Glutamate in the cytosol. Glutamate racemase (EC 5.1.1.3), encoded by MLEJPJDI_01818 or MLEJPJDI_01910.
- H2O + 1D-myo-Inositol 1-phosphate → Myo-Inositol + Phosphate in the cytosol. Myo-inositol 1-phosphatase (EC 3.1.3.25), encoded by MLEJPJDI_00863 or MLEJPJDI_02957.
- H2O + Undecaprenyl diphosphate → H+ + Phosphate + Undecaprenyl phosphate in the cytosol. Undecaprenyl-diphosphatase, encoded by MLEJPJDI_00028 or MLEJPJDI_01389 or MLEJPJDI_03357.
Boundary reactions, extracellular space, leaves the system: Undecaprenyl phosphate.

Genes: MLEJPJDI_02803, MLEJPJDI_03445, MLEJPJDI_03505, MLEJPJDI_01107, MLEJPJDI_03568, MLEJPJDI_01419, MLEJPJDI_02714, MLEJPJDI_02715, MLEJPJDI_00011, MLEJPJDI_02959, MLEJPJDI_03010, MLEJPJDI_00052, MLEJPJDI_04262, MLEJPJDI_00110, MLEJPJDI_03504, MLEJPJDI_01978, MLEJPJDI_00070, MLEJPJDI_00513, MLEJPJDI_00796, MLEJPJDI_01037, MLEJPJDI_01979, MLEJPJDI_01818, MLEJPJDI_01910, MLEJPJDI_00863, MLEJPJDI_02957, MLEJPJDI_02709, MLEJPJDI_02534, MLEJPJDI_02707, MLEJPJDI_02506, MLEJPJDI_02712, MLEJPJDI_02710, MLEJPJDI_02713, MLEJPJDI_02201, MLEJPJDI_00028, MLEJPJDI_01389, MLEJPJDI_03357, MLEJPJDI_02708